AGORA2 Sarcina nov ERR1203932: Fatty acid oxidation
Organism: Sarcina nov ERR1203932
8 reactions and 4 genes.

reaction | equation | compartment | EC | gene rule | PMID
ACACT2r: acetyl-CoA C-acyltransferase (butanoyl-CoA) (r) | Acetyl-CoA + Butanoyl-CoA ⇌ 3-Oxohexanoyl-CoA + Coenzyme A | cytosol | 2.3.1.16 | ERR1203932.contigs.RAST.CDS.296 or ERR1203932.contigs.RAST.CDS.296 | -
ACACT3r: acetyl-CoA C-acyltransferase (hexanoyl-CoA) (r) | Acetyl-CoA + Hexanoyl-CoA (n-C6:0CoA) ⇌ 3-Oxooctanoyl-CoA + Coenzyme A | cytosol | 2.3.1.16 | ERR1203932.contigs.RAST.CDS.296 | -
ACACT4r: acetyl-CoA C-acyltransferase (octanoyl-CoA) (r) | Acetyl-CoA + Octanoyl-CoA (n-C8:0CoA) ⇌ 3-Oxodecanoyl-CoA + Coenzyme A | cytosol | 2.3.1.16 | ERR1203932.contigs.RAST.CDS.296 | -
ACACT5r: acetyl-CoA C-acyltransferase (decanoyl-CoA) (r) | Acetyl-CoA + Decanoyl-CoA (n-C10:0CoA) ⇌ 3-Oxododecanoyl-CoA + Coenzyme A | cytosol | 2.3.1.16 | ERR1203932.contigs.RAST.CDS.296 | -
ACACT6r: acetyl-CoA C-acyltransferase (dodecanoyl-CoA) (r) | Acetyl-CoA + Dodecanoyl-CoA (n-C12:0CoA) ⇌ 3-Oxotetradecanoyl-CoA + Coenzyme A | cytosol | 2.3.1.16 | ERR1203932.contigs.RAST.CDS.296 | -
ACACT7r: acetyl-CoA C-acyltransferase (tetradecanoyl-CoA) (r) | Acetyl-CoA + Tetradecanoyl-CoA (n-C14:0CoA) ⇌ 3-oxopalmitoyl-CoA(4-) + Coenzyme A | cytosol | 2.3.1.16 | ERR1203932.contigs.RAST.CDS.296 | -
ACOATA: Acetyl Coenzyme A Acp Transacylase | acyl carrier protein + Acetyl-CoA ⇌ Acetyl-ACP + Coenzyme A | cytosol | 2.3.1.38 | ERR1203932.contigs.RAST.CDS.2211 and ERR1203932.contigs.RAST.CDS.2214 | -
MCOATA: Malonyl Coenzyme A-Acp Transacylase | acyl carrier protein + Malonyl-CoA ⇌ Coenzyme A + Malonyl-[acyl-carrier protein] | cytosol | 2.3.1.85 | ERR1203932.contigs.RAST.CDS.2212 | -